Lightreactions in an organism or community that the file does not name
Subsystem of Model Exported from COBRA Toolbox (emilpaulitz/PCM), a genome-scale metabolic model of an organism or community that the file does not name. It holds 31 reactions and 60 genes.

reaction | equation | compartment | EC | gene rule | PMID
ATPase_h | Adenosine 5-diphosphate [chloroplast] + Orthophosphate [chloroplast] + 4 H+, proton [thylakoidLumen] => H2O, water [chloroplast] + Adenosine 5-triphosphate [chloroplast] + 3 H+, proton [chloroplast] | several | 3.6.3.14 | - | -
ATPase (reversible) | H2O, water [chloroplast] + Adenosine 5-triphosphate [chloroplast] + 3 H+, proton [chloroplast] => Adenosine 5-diphosphate [chloroplast] + Orthophosphate [chloroplast] + 4 H+, proton [thylakoidLumen] | several | 3.6.3.14 | - | -
ATP phosphohydrolase | H2O, water + Adenosine 5-triphosphate + 0.331164 prot_G00150 + 0.324491 prot_G01213 => Adenosine 5-diphosphate + Orthophosphate + H+, proton | chloroplast | 3.6.1.5, 3.6.1.8, 3.6.1.15, 3.6.1.-, 7.1.2.2 | ATAre_6_1G28410 and ATAre_6_5G64240 | -
ferredoxin---quinone oxidoreductase (H+-translocating); NDH-1L complex; 7.1.1.10 | 6 H+, proton [chloroplast] + 2 Reduced ferredoxin [chloroplast] + Plastoquinone-9 [chloroplast] + 1.99597 prot_G00358 [chloroplast] => 4 H+, proton [thylakoidLumen] + 2 Oxidized ferredoxin [chloroplast] + Plastoquinol-9 [chloroplast] | several | 7.1.1.- | ATAre_6_1G22860 | -
photosystem I | Oxidized ferredoxin + Photon + Reduced plastocyanin + 0.0133628 prot_G00148 + 0.0144818 prot_G00170 + 0.00908125 prot_G00225 + 0.00905254 prot_G00307 + 0.00779213 prot_G00329 + 0.0101651 prot_G00379 + 0.0110078 prot_G00474 + 0.00900086 prot_G00638 + 0.0137037 prot_G01002 + 0.0110085 prot_G01234 + 0.0597409 prot_P56766 + 0.0591982 prot_P56767 + 0.00296727 prot_P56768 + 0.00359532 prot_P56769 + 0.00648722 prot_P62090 => Reduced ferredoxin + Oxidized plastocyanin | chloroplast | 1.97.1.12 | AtCg00340 and AtCg00350 and AtCg00510 and AtCg00630 and AtCg01060 and ATAre_6_1G12050 and ATAre_6_1G17160 and ATAre_6_1G36940 and ATAre_6_1G37840 and ATAre_6_1G47150 and ATAre_6_1G49680 and ATAre_6_2G20010 and ATAre_6_2G45470 and ATAre_6_4G19850 and ATAre_6_5G62000 | -
ferredoxin---quinone oxidoreductase (H+-translocating); NDH-1L complex; 7.1.1.10 | 6 H+, proton [chloroplast] + 2 Reduced ferredoxin [chloroplast] + Plastoquinone-9 [chloroplast] + 180.677 prot_G01046 [chloroplast] => 4 H+, proton [thylakoidLumen] + 2 Oxidized ferredoxin [chloroplast] + Plastoquinol-9 [chloroplast] | several | 7.1.1.- | ATAre_6_4G46710 | -
photosystem I | Oxidized ferredoxin + Photon + Reduced plastocyanin + 0.0133628 prot_G00148 + 0.0144818 prot_G00170 + 0.00905254 prot_G00307 + 0.00779213 prot_G00329 + 0.0101651 prot_G00379 + 0.0110078 prot_G00474 + 0.00900086 prot_G00638 + 0.00904034 prot_G00808 + 0.0137037 prot_G01002 + 0.0110085 prot_G01234 + 0.0597409 prot_P56766 + 0.0591982 prot_P56767 + 0.00296727 prot_P56768 + 0.00359532 prot_P56769 + 0.00648722 prot_P62090 => Reduced ferredoxin + Oxidized plastocyanin | chloroplast | 1.97.1.12 | AtCg00340 and AtCg00350 and AtCg00510 and AtCg00630 and AtCg01060 and ATAre_6_1G12050 and ATAre_6_1G17160 and ATAre_6_1G36940 and ATAre_6_1G37840 and ATAre_6_1G49680 and ATAre_6_2G20010 and ATAre_6_2G45470 and ATAre_6_3G25220 and ATAre_6_4G19850 and ATAre_6_5G62000 | -
ferredoxin---quinone oxidoreductase (H+-translocating); NDH-1L complex; 7.1.1.10 | 6 H+, proton [chloroplast] + 2 Reduced ferredoxin [chloroplast] + Plastoquinone-9 [chloroplast] + 0.074558 prot_G01310 [chloroplast] => 4 H+, proton [thylakoidLumen] + 2 Oxidized ferredoxin [chloroplast] + Plastoquinol-9 [chloroplast] | several | 7.1.1.- | ATAre_6_5G20940 | -
photosystem I | Oxidized ferredoxin + Photon + Reduced plastocyanin + 0.0133628 prot_G00148 + 0.0144818 prot_G00170 + 0.00908125 prot_G00225 + 0.00905254 prot_G00307 + 0.00779213 prot_G00329 + 0.0101651 prot_G00379 + 0.0110078 prot_G00474 + 0.0137037 prot_G01002 + 0.00885587 prot_G01110 + 0.0110085 prot_G01234 + 0.0597409 prot_P56766 + 0.0591982 prot_P56767 + 0.00296727 prot_P56768 + 0.00359532 prot_P56769 + 0.00648722 prot_P62090 => Reduced ferredoxin + Oxidized plastocyanin | chloroplast | 1.97.1.12 | AtCg00340 and AtCg00350 and AtCg00510 and AtCg00630 and AtCg01060 and ATAre_6_1G12050 and ATAre_6_1G17160 and ATAre_6_1G36940 and ATAre_6_1G37840 and ATAre_6_1G47150 and ATAre_6_1G49680 and ATAre_6_2G45470 and ATAre_6_4G19850 and ATAre_6_4G35910 and ATAre_6_5G62000 | -
ferredoxin---quinone oxidoreductase (H+-translocating); NDH-1L complex; 7.1.1.10 | 6 H+, proton [chloroplast] + 2 Reduced ferredoxin [chloroplast] + Plastoquinone-9 [chloroplast] + 4.34848 prot_G01268 [chloroplast] => 4 H+, proton [thylakoidLumen] + 2 Oxidized ferredoxin [chloroplast] + Plastoquinol-9 [chloroplast] | several | 7.1.1.- | ATAre_6_5G42530 | -
photosystem I | Oxidized ferredoxin + Photon + Reduced plastocyanin + 0.0144818 prot_G00170 + 0.00908125 prot_G00225 + 0.00905254 prot_G00307 + 0.00779213 prot_G00329 + 0.0101651 prot_G00379 + 0.0110078 prot_G00474 + 0.00900086 prot_G00638 + 0.0137037 prot_G01002 + 0.01352 prot_G01070 + 0.0110085 prot_G01234 + 0.0597409 prot_P56766 + 0.0591982 prot_P56767 + 0.00296727 prot_P56768 + 0.00359532 prot_P56769 + 0.00648722 prot_P62090 => Reduced ferredoxin + Oxidized plastocyanin | chloroplast | 1.97.1.12 | AtCg00340 and AtCg00350 and AtCg00510 and AtCg00630 and AtCg01060 and ATAre_6_1G17160 and ATAre_6_1G36940 and ATAre_6_1G37840 and ATAre_6_1G47150 and ATAre_6_1G49680 and ATAre_6_2G20010 and ATAre_6_2G45470 and ATAre_6_4G12980 and ATAre_6_4G19850 and ATAre_6_5G62000 | -
ferredoxin---quinone oxidoreductase (H+-translocating); NDH-1L complex; 7.1.1.10 | 6 H+, proton [chloroplast] + 2 Reduced ferredoxin [chloroplast] + Plastoquinone-9 [chloroplast] + 5.66788 prot_G01346 [chloroplast] => 4 H+, proton [thylakoidLumen] + 2 Oxidized ferredoxin [chloroplast] + Plastoquinol-9 [chloroplast] | several | 7.1.1.- | ATAre_6_5G56420 | -
photosystem I | Oxidized ferredoxin + Photon + Reduced plastocyanin + 0.0133628 prot_G00148 + 0.0144818 prot_G00170 + 0.00905254 prot_G00307 + 0.00779213 prot_G00329 + 0.0101651 prot_G00379 + 0.0110078 prot_G00474 + 0.00904034 prot_G00808 + 0.0137037 prot_G01002 + 0.00885587 prot_G01110 + 0.0110085 prot_G01234 + 0.0597409 prot_P56766 + 0.0591982 prot_P56767 + 0.00296727 prot_P56768 + 0.00359532 prot_P56769 + 0.00648722 prot_P62090 => Reduced ferredoxin + Oxidized plastocyanin | chloroplast | 1.97.1.12 | AtCg00340 and AtCg00350 and AtCg00510 and AtCg00630 and AtCg01060 and ATAre_6_1G12050 and ATAre_6_1G17160 and ATAre_6_1G36940 and ATAre_6_1G37840 and ATAre_6_1G49680 and ATAre_6_2G45470 and ATAre_6_3G25220 and ATAre_6_4G19850 and ATAre_6_4G35910 and ATAre_6_5G62000 | -
ferredoxin---quinone oxidoreductase (H+-translocating); NDH-1L complex; 7.1.1.10 | 6 H+, proton [chloroplast] + 2 Reduced ferredoxin [chloroplast] + Plastoquinone-9 [chloroplast] + 7.91067 prot_G00312 [chloroplast] => 4 H+, proton [thylakoidLumen] + 2 Oxidized ferredoxin [chloroplast] + Plastoquinol-9 [chloroplast] | several | 7.1.1.- | ATAre_6_1G24700 | -
photosystem I | Oxidized ferredoxin + Photon + Reduced plastocyanin + 0.0144818 prot_G00170 + 0.00905254 prot_G00307 + 0.00779213 prot_G00329 + 0.0101651 prot_G00379 + 0.0110078 prot_G00474 + 0.00900086 prot_G00638 + 0.00904034 prot_G00808 + 0.0137037 prot_G01002 + 0.01352 prot_G01070 + 0.0110085 prot_G01234 + 0.0597409 prot_P56766 + 0.0591982 prot_P56767 + 0.00296727 prot_P56768 + 0.00359532 prot_P56769 + 0.00648722 prot_P62090 => Reduced ferredoxin + Oxidized plastocyanin | chloroplast | 1.97.1.12 | AtCg00340 and AtCg00350 and AtCg00510 and AtCg00630 and AtCg01060 and ATAre_6_1G17160 and ATAre_6_1G36940 and ATAre_6_1G37840 and ATAre_6_1G49680 and ATAre_6_2G20010 and ATAre_6_2G45470 and ATAre_6_3G25220 and ATAre_6_4G12980 and ATAre_6_4G19850 and ATAre_6_5G62000 | -
ferredoxin---quinone oxidoreductase (H+-translocating); NDH-1L complex; 7.1.1.10 | 6 H+, proton [chloroplast] + 2 Reduced ferredoxin [chloroplast] + Plastoquinone-9 [chloroplast] + 16.6114 prot_G00089 [chloroplast] => 4 H+, proton [thylakoidLumen] + 2 Oxidized ferredoxin [chloroplast] + Plastoquinol-9 [chloroplast] | several | 7.1.1.- | ATAre_6_1G27260 | -
photosystem I | Oxidized ferredoxin + Photon + Reduced plastocyanin + 0.0144818 prot_G00170 + 0.00908125 prot_G00225 + 0.00905254 prot_G00307 + 0.00779213 prot_G00329 + 0.0101651 prot_G00379 + 0.0110078 prot_G00474 + 0.0137037 prot_G01002 + 0.01352 prot_G01070 + 0.00885587 prot_G01110 + 0.0110085 prot_G01234 + 0.0597409 prot_P56766 + 0.0591982 prot_P56767 + 0.00296727 prot_P56768 + 0.00359532 prot_P56769 + 0.00648722 prot_P62090 => Reduced ferredoxin + Oxidized plastocyanin | chloroplast | 1.97.1.12 | AtCg00340 and AtCg00350 and AtCg00510 and AtCg00630 and AtCg01060 and ATAre_6_1G17160 and ATAre_6_1G36940 and ATAre_6_1G37840 and ATAre_6_1G47150 and ATAre_6_1G49680 and ATAre_6_2G45470 and ATAre_6_4G12980 and ATAre_6_4G19850 and ATAre_6_4G35910 and ATAre_6_5G62000 | -
ferredoxin---quinone oxidoreductase (H+-translocating); NDH-1L complex; 7.1.1.10 | 6 H+, proton [chloroplast] + 2 Reduced ferredoxin [chloroplast] + Plastoquinone-9 [chloroplast] + 803.255 prot_G00377 [chloroplast] => 4 H+, proton [thylakoidLumen] + 2 Oxidized ferredoxin [chloroplast] + Plastoquinol-9 [chloroplast] | several | 7.1.1.- | ATAre_6_1G62690 | -
photosystem I | Oxidized ferredoxin + Photon + Reduced plastocyanin + 0.0144818 prot_G00170 + 0.00905254 prot_G00307 + 0.00779213 prot_G00329 + 0.0101651 prot_G00379 + 0.0110078 prot_G00474 + 0.00904034 prot_G00808 + 0.0137037 prot_G01002 + 0.01352 prot_G01070 + 0.00885587 prot_G01110 + 0.0110085 prot_G01234 + 0.0597409 prot_P56766 + 0.0591982 prot_P56767 + 0.00296727 prot_P56768 + 0.00359532 prot_P56769 + 0.00648722 prot_P62090 => Reduced ferredoxin + Oxidized plastocyanin | chloroplast | 1.97.1.12 | AtCg00340 and AtCg00350 and AtCg00510 and AtCg00630 and AtCg01060 and ATAre_6_1G17160 and ATAre_6_1G36940 and ATAre_6_1G37840 and ATAre_6_1G49680 and ATAre_6_2G45470 and ATAre_6_3G25220 and ATAre_6_4G12980 and ATAre_6_4G19850 and ATAre_6_4G35910 and ATAre_6_5G62000 | -
ferredoxin---quinone oxidoreductase (H+-translocating); NDH-1L complex; 7.1.1.10 | 6 H+, proton [chloroplast] + 2 Reduced ferredoxin [chloroplast] + Plastoquinone-9 [chloroplast] + 161.198 prot_G00201 [chloroplast] => 4 H+, proton [thylakoidLumen] + 2 Oxidized ferredoxin [chloroplast] + Plastoquinol-9 [chloroplast] | several | 7.1.1.- | ATAre_6_1G66520 | -
Ferredoxin:NADP+ oxidoreductase (reversible) | NADPH + 2 Oxidized ferredoxin + 0.127756 prot_G00150 + 0.125181 prot_G01213 => NADP+ + H+, proton + 2 Reduced ferredoxin | chloroplast | 1.18.1.2 | ATAre_6_1G28410 and ATAre_6_5G64240 | -
ferredoxin---quinone oxidoreductase (H+-translocating); NDH-1L complex; 7.1.1.10 | 6 H+, proton [chloroplast] + 2 Reduced ferredoxin [chloroplast] + Plastoquinone-9 [chloroplast] + 642.999 prot_G00604 [chloroplast] => 4 H+, proton [thylakoidLumen] + 2 Oxidized ferredoxin [chloroplast] + Plastoquinol-9 [chloroplast] | several | 7.1.1.- | ATAre_6_2G38150 | -
Plastoquinol:oxidized-plastocyanin oxidoreductase | 2 H+, proton [chloroplast] + 2 Oxidized plastocyanin [chloroplast] + Plastoquinol-9 [chloroplast] + 0.475146 prot_G01086 [chloroplast] => 4 H+, proton [thylakoidLumen] + 2 Reduced plastocyanin [chloroplast] + Plastoquinone-9 [chloroplast] | several | 7.1.1.6 | ATAre_6_4G13500 | -
ferredoxin---quinone oxidoreductase (H+-translocating); NDH-1L complex; 7.1.1.10 | 6 H+, proton [chloroplast] + 2 Reduced ferredoxin [chloroplast] + Plastoquinone-9 [chloroplast] + 3.88277 prot_G00686 [chloroplast] => 4 H+, proton [thylakoidLumen] + 2 Oxidized ferredoxin [chloroplast] + Plastoquinol-9 [chloroplast] | several | 7.1.1.- | ATAre_6_3G10500 | -
ferredoxin---quinone oxidoreductase (H+-translocating); NDH-1L complex; 7.1.1.10 | 6 H+, proton [chloroplast] + 2 Reduced ferredoxin [chloroplast] + Plastoquinone-9 [chloroplast] + 0.208142 prot_G00719 [chloroplast] => 4 H+, proton [thylakoidLumen] + 2 Oxidized ferredoxin [chloroplast] + Plastoquinol-9 [chloroplast] | several | 7.1.1.- | ATAre_6_3G25340 | -
ferredoxin---quinone oxidoreductase (H+-translocating); NDH-1L complex; 7.1.1.10 | 6 H+, proton [chloroplast] + 2 Reduced ferredoxin [chloroplast] + Plastoquinone-9 [chloroplast] + 13.7115 prot_G01106 [chloroplast] => 4 H+, proton [thylakoidLumen] + 2 Oxidized ferredoxin [chloroplast] + Plastoquinol-9 [chloroplast] | several | 7.1.1.- | ATAre_6_4G45010 | -
photosystem II | 2 H2O, water [chloroplast] + 4 H+, proton [chloroplast] + 4 Photon [chloroplast] + 2 Plastoquinone-9 [chloroplast] + 0.0043989 prot_G00099 [chloroplast] + 0.00585607 prot_G00118 [chloroplast] + 0.00851752 prot_G00245 [chloroplast] + 0.00847227 prot_G00354 [chloroplast] + 0.00411388 prot_G00609 [chloroplast] + 0.00354605 prot_G00637 [chloroplast] + 0.00334461 prot_G00684 [chloroplast] + 0.0105954 prot_G00716 [chloroplast] + 0.00747528 prot_G00961 [chloroplast] + 0.0144323 prot_P56761 [chloroplast] + 0.0204497 prot_P56777 [chloroplast] + 0.0189283 prot_P56778 [chloroplast] + 0.00342562 prot_P56779 [chloroplast] + 0.00281071 prot_P56780 [chloroplast] + 0.00150243 prot_P56781 [chloroplast] + 0.0025454 prot_P56782 [chloroplast] + 0.00239724 prot_P56790 [chloroplast] + 0.00163125 prot_P60129 [chloroplast] + 0.00139477 prot_P61839 [chloroplast] + 0.00161446 prot_P62095 [chloroplast] + 0.00152104 prot_P62100 [chloroplast] + 0.00138054 prot_P62109 [chloroplast] + 0.00172321 prot_P62113 [chloroplast] + 0.0142094 prot_P83755 [chloroplast] => O2, oxygen [chloroplast] + 4 H+, proton [thylakoidLumen] + 2 Plastoquinol-9 [chloroplast] | several | 1.10.3.9 | AtCg00020 and AtCg00070 and AtCg00080 and AtCg00220 and AtCg00270 and AtCg00280 and AtCg00300 and AtCg00550 and AtCg00560 and AtCg00570 and AtCg00580 and AtCg00680 and AtCg00690 and AtCg00700 and AtCg00710 and ATAre_6_1G15470 and ATAre_6_1G42300 and ATAre_6_1G59830 and ATAre_6_1G70500 and ATAre_6_2G13960 and ATAre_6_2G29400 and ATAre_6_3G30170 and ATAre_6_3G46040 and ATAre_6_4G14110 | -
photosystem II | 2 H2O, water [chloroplast] + 4 H+, proton [chloroplast] + 4 Photon [chloroplast] + 2 Plastoquinone-9 [chloroplast] + 0.0043989 prot_G00099 [chloroplast] + 0.00585607 prot_G00118 [chloroplast] + 0.00851752 prot_G00245 [chloroplast] + 0.00847227 prot_G00354 [chloroplast] + 0.00411388 prot_G00609 [chloroplast] + 0.00354605 prot_G00637 [chloroplast] + 0.00334461 prot_G00684 [chloroplast] + 0.0105954 prot_G00716 [chloroplast] + 0.00721216 prot_G01132 [chloroplast] + 0.0144323 prot_P56761 [chloroplast] + 0.0204497 prot_P56777 [chloroplast] + 0.0189283 prot_P56778 [chloroplast] + 0.00342562 prot_P56779 [chloroplast] + 0.00281071 prot_P56780 [chloroplast] + 0.00150243 prot_P56781 [chloroplast] + 0.0025454 prot_P56782 [chloroplast] + 0.00239724 prot_P56790 [chloroplast] + 0.00163125 prot_P60129 [chloroplast] + 0.00139477 prot_P61839 [chloroplast] + 0.00161446 prot_P62095 [chloroplast] + 0.00152104 prot_P62100 [chloroplast] + 0.00138054 prot_P62109 [chloroplast] + 0.00172321 prot_P62113 [chloroplast] + 0.0142094 prot_P83755 [chloroplast] => O2, oxygen [chloroplast] + 4 H+, proton [thylakoidLumen] + 2 Plastoquinol-9 [chloroplast] | several | 1.10.3.9 | AtCg00020 and AtCg00070 and AtCg00080 and AtCg00220 and AtCg00270 and AtCg00280 and AtCg00300 and AtCg00550 and AtCg00560 and AtCg00570 and AtCg00580 and AtCg00680 and AtCg00690 and AtCg00700 and AtCg00710 and ATAre_6_1G15470 and ATAre_6_1G42300 and ATAre_6_1G59830 and ATAre_6_1G70500 and ATAre_6_2G13960 and ATAre_6_2G29400 and ATAre_6_3G30170 and ATAre_6_3G46040 and ATAre_6_4G28260 | -
photosystem II | 2 H2O, water [chloroplast] + 4 H+, proton [chloroplast] + 4 Photon [chloroplast] + 2 Plastoquinone-9 [chloroplast] + 0.0043989 prot_G00099 [chloroplast] + 0.00585607 prot_G00118 [chloroplast] + 0.00851752 prot_G00245 [chloroplast] + 0.00847227 prot_G00354 [chloroplast] + 0.00411388 prot_G00609 [chloroplast] + 0.00354605 prot_G00637 [chloroplast] + 0.00334461 prot_G00684 [chloroplast] + 0.00747528 prot_G00961 [chloroplast] + 0.0106454 prot_G01370 [chloroplast] + 0.0144323 prot_P56761 [chloroplast] + 0.0204497 prot_P56777 [chloroplast] + 0.0189283 prot_P56778 [chloroplast] + 0.00342562 prot_P56779 [chloroplast] + 0.00281071 prot_P56780 [chloroplast] + 0.00150243 prot_P56781 [chloroplast] + 0.0025454 prot_P56782 [chloroplast] + 0.00239724 prot_P56790 [chloroplast] + 0.00163125 prot_P60129 [chloroplast] + 0.00139477 prot_P61839 [chloroplast] + 0.00161446 prot_P62095 [chloroplast] + 0.00152104 prot_P62100 [chloroplast] + 0.00138054 prot_P62109 [chloroplast] + 0.00172321 prot_P62113 [chloroplast] + 0.0142094 prot_P83755 [chloroplast] => O2, oxygen [chloroplast] + 4 H+, proton [thylakoidLumen] + 2 Plastoquinol-9 [chloroplast] | several | 1.10.3.9 | AtCg00020 and AtCg00070 and AtCg00080 and AtCg00220 and AtCg00270 and AtCg00280 and AtCg00300 and AtCg00550 and AtCg00560 and AtCg00570 and AtCg00580 and AtCg00680 and AtCg00690 and AtCg00700 and AtCg00710 and ATAre_6_1G15470 and ATAre_6_1G42300 and ATAre_6_1G59830 and ATAre_6_1G70500 and ATAre_6_2G13960 and ATAre_6_2G29400 and ATAre_6_3G30170 and ATAre_6_4G14110 and ATAre_6_5G64600 | -
photosystem II | 2 H2O, water [chloroplast] + 4 H+, proton [chloroplast] + 4 Photon [chloroplast] + 2 Plastoquinone-9 [chloroplast] + 0.0043989 prot_G00099 [chloroplast] + 0.00585607 prot_G00118 [chloroplast] + 0.00851752 prot_G00245 [chloroplast] + 0.00847227 prot_G00354 [chloroplast] + 0.00411388 prot_G00609 [chloroplast] + 0.00354605 prot_G00637 [chloroplast] + 0.00334461 prot_G00684 [chloroplast] + 0.00721216 prot_G01132 [chloroplast] + 0.0106454 prot_G01370 [chloroplast] + 0.0144323 prot_P56761 [chloroplast] + 0.0204497 prot_P56777 [chloroplast] + 0.0189283 prot_P56778 [chloroplast] + 0.00342562 prot_P56779 [chloroplast] + 0.00281071 prot_P56780 [chloroplast] + 0.00150243 prot_P56781 [chloroplast] + 0.0025454 prot_P56782 [chloroplast] + 0.00239724 prot_P56790 [chloroplast] + 0.00163125 prot_P60129 [chloroplast] + 0.00139477 prot_P61839 [chloroplast] + 0.00161446 prot_P62095 [chloroplast] + 0.00152104 prot_P62100 [chloroplast] + 0.00138054 prot_P62109 [chloroplast] + 0.00172321 prot_P62113 [chloroplast] + 0.0142094 prot_P83755 [chloroplast] => O2, oxygen [chloroplast] + 4 H+, proton [thylakoidLumen] + 2 Plastoquinol-9 [chloroplast] | several | 1.10.3.9 | AtCg00020 and AtCg00070 and AtCg00080 and AtCg00220 and AtCg00270 and AtCg00280 and AtCg00300 and AtCg00550 and AtCg00560 and AtCg00570 and AtCg00580 and AtCg00680 and AtCg00690 and AtCg00700 and AtCg00710 and ATAre_6_1G15470 and ATAre_6_1G42300 and ATAre_6_1G59830 and ATAre_6_1G70500 and ATAre_6_2G13960 and ATAre_6_2G29400 and ATAre_6_3G30170 and ATAre_6_4G28260 and ATAre_6_5G64600 | -
Ferredoxin:NADP+ oxidoreductase | NADP+ + H+, proton + 2 Reduced ferredoxin + 0.0159694 prot_G00150 + 0.0156477 prot_G01213 => NADPH + 2 Oxidized ferredoxin | chloroplast | 1.18.1.2 | ATAre_6_1G28410 and ATAre_6_5G64240 | -

Genes: ATAre_6_1G22860, ATAre_6_4G46710, ATAre_6_5G20940, ATAre_6_5G42530, ATAre_6_5G56420, ATAre_6_1G24700, ATAre_6_1G27260, ATAre_6_1G62690, ATAre_6_1G66520, ATAre_6_2G38150, ATAre_6_3G10500, ATAre_6_3G25340, ATAre_6_4G45010, ATAre_6_1G28410, ATAre_6_5G64240, AtCg00020, AtCg00070, AtCg00080, AtCg00220, AtCg00270, AtCg00280, AtCg00300, AtCg00550, AtCg00560, AtCg00570, AtCg00580, AtCg00680, AtCg00690, AtCg00700, AtCg00710, ATAre_6_1G15470, ATAre_6_1G42300, ATAre_6_1G59830, ATAre_6_1G70500, ATAre_6_2G13960, ATAre_6_2G29400, ATAre_6_3G30170, ATAre_6_3G46040, ATAre_6_4G14110, ATAre_6_4G28260, ATAre_6_5G64600, AtCg00340, AtCg00350, AtCg00510, AtCg00630, AtCg01060, ATAre_6_1G12050, ATAre_6_1G17160, ATAre_6_1G36940, ATAre_6_1G37840, ATAre_6_1G47150, ATAre_6_1G49680, ATAre_6_2G20010, ATAre_6_2G45470, ATAre_6_4G19850, ATAre_6_5G62000, ATAre_6_3G25220, ATAre_6_4G35910, ATAre_6_4G12980, ATAre_6_4G13500